beta-Alanine metabolism in Lactiplantibacillus plantarum
Subsystem of Lactobacillus plantarum strain RI-191 (Tjmoutinho/Lactobacillus), a genome-scale metabolic model of Lactiplantibacillus plantarum. It holds 3 reactions and 3 genes.
The model file names no subsystems; reactions are grouped by the subsystem or pathway that their identifiers have in BiGG, VMH, KEGG or MetaCyc, so a group may be only a fragment of its pathway.

- H2O + N-Acetyl-beta-alanine <-> Acetate + beta-Alanine in the cytosol. N-Acetyl-beta-alanine amidohydrolase (EC 3.5.1.21), encoded by 1590_._621_._peg_._2722.
- beta-Alanyl-CoA <-> NH3 + Acrylyl-CoA in the cytosol. beta-alanyl-CoA ammonia-lyase (acryloyl-CoA-forming) (EC 4.3.1.6), encoded by 1590_._621_._peg_._2184.
- L-Aspartate + H+ -> CO2 + beta-Alanine in the cytosol. L-aspartate 1-carboxy-lyase (beta-alanine-forming) (EC 4.1.1.11, 4.1.1.15), encoded by 1590_._621_._peg_._2982.